pyruvate fermentation to ethanol I in an organism or community that the file does not name
Subsystem of Rectum.out.p_ctg.gfa.seq.fa.len.circular.fa.137 (ParkinsonLab/ChickenGIT_modeling), a genome-scale metabolic model of an organism or community that the file does not name. It holds 21 reactions and 3 genes.

reaction | equation | compartment | EC | gene rule | PMID
Acetyl-CoA:formate C-acetyltransferase | Pyruvate + CoA → Acetyl-CoA + Formate | cytosol | 2.3.1.54 | Rectum_out_p_ctg_gfa_seq_fa_len_circular_296568_298766 | -
acetaldehyde:NAD+ oxidoreductase (CoA-acetylating) | NAD + CoA + Acetaldehyde ⇌ H+ + Acetyl-CoA + NADH | cytosol | 1.2.1.10 | Rectum_out_p_ctg_gfa_seq_fa_len_circular_577163_579745 | -
Ethanol:NAD+ oxidoreductase | NAD + Ethanol ⇌ H+ + Acetaldehyde + NADH | cytosol | 1.1.1.1 | Rectum_out_p_ctg_gfa_seq_fa_len_circular_577163_579745 | -
Glycerol:NAD+ oxidoreductase | NAD + Glycerol ⇌ H+ + NADH + D-Glyceraldehyde | cytosol | 1.1.1.1 | Rectum_out_p_ctg_gfa_seq_fa_len_circular_1360688_1359846 or Rectum_out_p_ctg_gfa_seq_fa_len_circular_577163_579745 | -
butanal:NAD+ oxidoreductase (CoA-acylating) | NAD + CoA + Butanal ⇌ H+ + NADH + Butyryl-CoA | cytosol | 1.2.1.57 | Rectum_out_p_ctg_gfa_seq_fa_len_circular_577163_579745 | -
Retinol:NAD+ oxidoreductase | NAD + Retinol ⇌ H+ + NADH + Retinal | cytosol | 1.1.1.1 | Rectum_out_p_ctg_gfa_seq_fa_len_circular_577163_579745 | -
Propane-1,3-diol:NAD+ 1-oxidoreductase | H+ + NADH + Propanal ⇌ NAD + Optal | cytosol | 1.1.1.1 | Rectum_out_p_ctg_gfa_seq_fa_len_circular_577163_579745 | -
Phenylethylalcohol:NAD+ oxidoreductase | NAD + 2-phenylethanol ⇌ H+ + NADH + alpha-Tolualdehyde | cytosol | 1.1.1.1 | Rectum_out_p_ctg_gfa_seq_fa_len_circular_577163_579745 | -
4-Hydroxyphenylethanol:NAD+ oxidoreductase | NAD + Tyrosol ⇌ H+ + NADH + 4-Hydroxyphenylacetaldehyde | cytosol | 1.1.1.1 | Rectum_out_p_ctg_gfa_seq_fa_len_circular_577163_579745 | -
rxn03282 | NAD + 5beta-Cholestane-3alpha,7alpha,26-triol ⇌ H+ + NADH + 3alpha,7alpha-Dihydroxy-5beta-cholestan-26-al | cytosol | 1.1.1.1 | Rectum_out_p_ctg_gfa_seq_fa_len_circular_577163_579745 | -
3,4-Dihydroxyphenylethyleneglycol:NAD+ oxidoreductase | NAD + 3,4-Dihydroxyphenylethyleneglycol ⇌ H+ + NADH + 3,4-Dihydroxymandelaldehyde | cytosol | 1.1.1.1 | Rectum_out_p_ctg_gfa_seq_fa_len_circular_577163_579745 | -
3-Methylbutanol:NAD(P) oxidoreductase | NAD + Isoamyl alcohol ⇌ H+ + NADH + 3-Methylbutanal | cytosol | 1.1.1.1 | Rectum_out_p_ctg_gfa_seq_fa_len_circular_577163_579745 | -
1-hydroxymethylnaphthalene:NAD+ oxidoreductase | NAD + 1-Naphthalenemethanol ⇌ H+ + NADH + 1-Naphthaldehyde | cytosol | 1.1.1.1 | Rectum_out_p_ctg_gfa_seq_fa_len_circular_577163_579745 | -
(2-naphthyl)methanol:NAD+ oxidoreductase | NAD + (2-Naphthyl)methanol ⇌ H+ + NADH + 2-Naphthaldehyde | cytosol | 1.1.1.1 | Rectum_out_p_ctg_gfa_seq_fa_len_circular_577163_579745 | -
propanoyl-CoA:formate C-propanoyltransferase | CoA + 2-Oxobutyrate → Formate + Propionyl-CoA | cytosol | 2.3.1.54 | Rectum_out_p_ctg_gfa_seq_fa_len_circular_296568_298766 | -
Trichloroethanol:NAD+ oxidoreductase | H+ + NADH + Chloral hydrate → H2O + NAD + Trichloroethanol | cytosol | 1.1.1.1 | Rectum_out_p_ctg_gfa_seq_fa_len_circular_577163_579745 | -
alcophosphamide:NAD+ oxidoreductase | H+ + NADH + Aldophosphamide ⇌ NAD + Alcophosphamide | cytosol | 1.1.1.1 | Rectum_out_p_ctg_gfa_seq_fa_len_circular_577163_579745 | -
2-phenyl-1,3-propanediol monocarbamate:NAD+ oxidoreductase | NAD + 2-Phenyl-1,3-propanediol monocarbamate ⇌ H+ + NADH + 3-Carbamoyl-2-phenylpropionaldehyde | cytosol | 1.1.1.1 | Rectum_out_p_ctg_gfa_seq_fa_len_circular_577163_579745 | -
4-hydroxy-5-phenyltetrahydro-1,3-oxazin-2-one:NAD+ oxidoreductase | NAD + 4-Hydroxy-5-phenyltetrahydro-1,3-oxazin-2-one ⇌ H+ + NADH + 5-Phenyl-1,3-oxazinane-2,4-dione | cytosol | 1.1.1.1 | Rectum_out_p_ctg_gfa_seq_fa_len_circular_577163_579745 | -
trans-3-Chloro-2-propene-1-ol:NAD+ oxidoreductase | NAD + trans-3-Chloro-2-propene-1-ol ⇌ H+ + NADH + 3-Chloroallyl aldehyde | cytosol | 1.1.1.1 | Rectum_out_p_ctg_gfa_seq_fa_len_circular_577163_579745 | -
cis-3-Chloro-2-propene-1-ol:NAD+ oxidoreductase | NAD + cis-3-Chloro-2-propene-1-ol ⇌ H+ + NADH + cis-3-Chloroallyl aldehyde | cytosol | 1.1.1.1 | Rectum_out_p_ctg_gfa_seq_fa_len_circular_577163_579745 | -